Lactobacillus fermentum strain 279 (Tjmoutinho/Lactobacillus): Reactions with no subsystem (part 1 of 2)
Organism: Limosilactobacillus fermentum
291 reactions and 218 genes.

1. N-Acyl-L-aspartate amidohydrolase, EC 3.5.1.15
   H2O + N-Acyl-L-aspartate ⇌ L-Aspartate + Carboxylic acid  (cytosol)
   Genes: 1613_._165_._peg_._650

2. aminopeptidase, EC 3.4.13.18
   H2O + gly-asp-L ⇌ Glycine + L-Aspartate  (cytosol)
   Genes: 1613_._165_._peg_._1776 or 1613_._165_._peg_._464

3. Gly-Phe aminopeptidase, EC 3.4.11.2
   H2O + Gly-Phe ⇌ Glycine + L-Phenylalanine  (cytosol)
   Genes: 1613_._165_._peg_._1776 or 1613_._165_._peg_._464

4. aminopeptidase, EC 3.4.13.18
   H2O + L-alanylglycine ⇌ Glycine + L-Alanine  (cytosol)
   Genes: 1613_._165_._peg_._1776 or 1613_._165_._peg_._464

5. Gly-Try aminopeptidase, EC 3.4.11.2
   H2O + Gly-Tyr ⇌ Glycine + L-Tyrosine  (cytosol)
   Genes: 1613_._165_._peg_._1776 or 1613_._165_._peg_._464

6. aminopeptidase, EC 3.4.13.18
   H2O + Gly-Gln ⇌ Glycine + L-Glutamine  (cytosol)
   Genes: 1613_._165_._peg_._1776 or 1613_._165_._peg_._464

7. Gly-Cys aminopeptidase, EC 3.4.11.2
   H2O + Gly-Cys ⇌ Glycine + L-Cysteine  (cytosol)
   Genes: 1613_._165_._peg_._1776 or 1613_._165_._peg_._464

8. methionyl aminopeptidase
   H2O + gly-glu-L ⇌ L-Glutamate + Glycine  (cytosol)
   Genes: 1613_._165_._peg_._1776 or 1613_._165_._peg_._464

9. 10-Formyltetrahydrofolate:L-glutamate ligase (ADP-forming), EC 6.3.2.12, 6.3.2.17
   ATP + L-Glutamate + 10-Formyltetrahydrofolate → ADP + Phosphate + H+ + 10-Formyl-THF-L-glutamate  (cytosol)
   Genes: (1613_._165_._peg_._1862 or 1613_._165_._peg_._597) and (1613_._165_._peg_._1862 or 1613_._165_._peg_._597)

10. methionyl aminopeptidase
   H2O + ala-L-glu-L ⇌ L-Glutamate + L-Alanine  (cytosol)
   Genes: 1613_._165_._peg_._1776 or 1613_._165_._peg_._464

11. 4-Hydroxy-L-glutamate:2-oxoglutarate aminotransferase, EC 2.6.1.23
   2-Oxoglutarate + 4-Hydroxy-L-glutamate ⇌ L-Glutamate + 4-Hydroxy-2-oxoglutarate  (cytosol)
   Genes: 1613_._165_._peg_._1247 or 1613_._165_._peg_._1248 or 1613_._165_._peg_._1485 or 1613_._165_._peg_._911 or 1613_._165_._peg_._964

12. ATP:L-glutamate 1-phosphotransferase, EC 2.7.2.13
   ATP + L-Glutamate + H+ ⇌ ADP + L-Glutamyl 1-phosphate  (cytosol)
   Genes: 1613_._165_._peg_._232

13. GramPositiveBiomass auto biomass
   41.2914 ATP + 0.00793966 NAD + 0.00793966 NADP + 0.00793966 CoA + 0.00793966 FAD + 0.00793966 Pyridoxal phosphate + 0.00793966 S-Adenosyl-L-methionine + 0.261005 L-Glutamate + 0.00793966 Heme + 0.00793966 Mn2+ + 0.409331 Glycine + 0.00793966 Zn2+ + 0.267561 L-Alanine + 0.0424026 GTP + 0.323695 L-Lysine + 0.148326 L-Aspartate + 0.00793966 GSH + 0.00793966 Sulfate + 0.193398 L-Arginine + 0.0261242 CTP + 0.261005 L-Glutamine + 0.216753 L-Serine + 0.00793966 TPP + 0.00793966 Cu2+ + 0.113498 L-Methionine + 0.0282247 UTP + 0.00793966 Ca2+ + 0.0544956 L-Tryptophan + 0.176189 L-Phenylalanine + 41.257 H+ + 0.11104 L-Tyrosine + 0.056954 L-Cysteine + 0.00793966 Tetrahydrofolate + 0.00793966 Cl- + 0.34746 L-Leucine + 0.0128882 dATP + 0.00793966 Putrescine + 0.0819482 L-Histidine + 0.161028 L-Proline + 0.148326 L-Asparagine + 0.00793966 Co2+ + 0.307716 L-Valine + 0.186842 L-Threonine + 0.00793966 Calomide + 0.00793966 10-Formyltetrahydrofolate + 0.00793966 K+ + 0.00793966 Riboflavin + 0.0139846 dGTP + 0.00793966 Mg + 0.00793966 Spermidine + 0.270429 L-Isoleucine + 0.00793966 5-Methyltetrahydrofolate + 0.0139846 dCTP + 0.0128882 TTP + 0.00793966 Siroheme + 0.00180606 Bactoprenyl diphosphate + 0.00793966 Fe2+ + 0.00793966 fe3 + 0.00180606 tcam + 0.00793966 ACP + 0.00793966 2-Demethylmenaquinone 8 + 0.00793966 Menaquinone 8 + 0.00858713 phosphatidylethanolamine dioctadecanoyl + 0.00858713 Phosphatidylglycerol dioctadecanoyl + 0.00793966 Ubiquinone-8 + 0.00180606 Peptidoglycan polymer (n subunits) + 0.00180606 glycerol teichoic acid (n=45), linked, unsubstituted + 0.00180606 glycerol teichoic acid (n=45), linked, D-ala substituted + 0.00180606 glycerol teichoic acid (n=45), linked, glucose substituted + 0.00858713 Diisoheptadecanoylphosphatidylethanolamine + 0.00858713 Dianteisoheptadecanoylphosphatidylethanolamine + 0.00858713 Diisoheptadecanoylphosphatidylglycerol + 0.00858713 Dianteisoheptadecanoylphosphatidylglycerol + 0.00180606 Stearoyllipoteichoic acid (n=24), linked, unsubstituted + 0.00180606 Isoheptadecanoyllipoteichoic acid (n=24), linked, unsubstituted + 0.00180606 Anteisoheptadecanoyllipoteichoic acid (n=24), linked, unsubstituted + 0.00180606 Stearoyllipoteichoic acid (n=24), linked, glucose substituted + 0.00180606 Isoheptadecanoyllipoteichoic acid (n=24), linked, glucose substituted + 0.00180606 Anteisoheptadecanoyllipoteichoic acid (n=24), linked, glucose substituted + 0.00180606 Stearoyllipoteichoic acid (n=24), linked, N-acetyl-D-glucosamine + 0.00180606 Isoheptadecanoyllipoteichoic acid (n=24), linked, N-acetyl-D-glucosamine + 0.00180606 Anteisoheptadecanoyllipoteichoic acid (n=24), linked, N-acetyl-D-glucosamine + 0.00180606 Stearoyllipoteichoic acid (n=24), linked, D-alanine substituted + 0.00180606 Isoheptadecanoyllipoteichoic acid (n=24), linked, D-alanine substituted + 0.00180606 Anteisoheptadecanoyllipoteichoic acid (n=24), linked, D-alanine substituted + 0.00858713 Stearoylcardiolipin (B. subtilis) + 0.00858713 Isoheptadecanoylcardiolipin (B. subtilis) + 0.00858713 Anteisoheptadecanoylcardiolipin (B. subtilis) + Protein biosynthesis + DNA replication + RNA transcription → 45.354 H2O + 41.257 ADP + 41.2491 Phosphate + 0.184892 PPi + 0.00793966 Dimethylbenzimidazole + 0.00793966 Cobinamide + Biomass + 0.00793966 apo-ACP + 0.00722423 Peptidoglycan polymer (n-1 subunits)  (cytosol)

14. Peptidoglycan subunit synthesis
   Undecaprenyl-diphospho-N-acetylmuramoyl--N-acetylglucosamine-L-ala-D-glu-meso-2-6-diaminopimeloyl-D-ala-D-ala + Peptidoglycan polymer (n-1 subunits) ⇌ Bactoprenyl diphosphate + Peptidoglycan polymer (n subunits)  (cytosol)
   Genes: 1613_._165_._peg_._591 or 1613_._165_._peg_._731

15. Teichoic acid (glucose substituted) export, EC 3.6.3.40
   Prenol-45n teichoic acid-glucose substituted + Peptidoglycan polymer (n-1 subunits) → H+ + Undecaprenylphosphate + glycerol teichoic acid (n=45), linked, glucose substituted  (cytosol)

16. Teichoic acid (D-alanine substituted) export, EC 3.6.3.40
   Prenol-45n teichoic acid-alanine substituted + Peptidoglycan polymer (n-1 subunits) → H+ + Undecaprenylphosphate + glycerol teichoic acid (n=45), linked, D-ala substituted  (cytosol)

17. Teichoic acid (unsubstituted) export, EC 3.6.3.40
   Prenol-45n teichoic acid + Peptidoglycan polymer (n-1 subunits) → H+ + Undecaprenylphosphate + glycerol teichoic acid (n=45), linked, unsubstituted  (cytosol)

18. methionyl aminopeptidase
   H2O + ala-L-Thr-L ⇌ L-Alanine + L-Threonine  (cytosol)
   Genes: 1613_._165_._peg_._1776 or 1613_._165_._peg_._464

19. aminopeptidase, EC 3.4.13.18
   H2O + Ala-Gln ⇌ L-Alanine + L-Glutamine  (cytosol)
   Genes: 1613_._165_._peg_._1776 or 1613_._165_._peg_._464

20. aminopeptidase, EC 3.4.13.18
   H2O + ala-L-asp-L ⇌ L-Alanine + L-Aspartate  (cytosol)
   Genes: 1613_._165_._peg_._1776 or 1613_._165_._peg_._464

21. aminopeptidase, EC 3.4.13.18
   H2O + Ala-His ⇌ L-Alanine + L-Histidine  (cytosol)
   Genes: 1613_._165_._peg_._1776 or 1613_._165_._peg_._464

22. methionyl aminopeptidase
   H2O + H+ + met-L-ala-L ⇌ L-Alanine + L-Methionine  (cytosol)
   Genes: 1613_._165_._peg_._1776 or 1613_._165_._peg_._464

23. aminopeptidase, EC 3.4.13.18
   H2O + Gly-Met ⇌ Glycine + L-Methionine  (cytosol)
   Genes: 1613_._165_._peg_._1776 or 1613_._165_._peg_._464

24. Gly-Leu aminopeptidase, EC 3.4.11.2
   H2O + Gly-Leu ⇌ Glycine + L-Leucine  (cytosol)
   Genes: 1613_._165_._peg_._1776 or 1613_._165_._peg_._464

25. Glycodeoxycholate amidohydrolase, EC 3.5.1.24
   H2O + Glycodeoxycholate ⇌ Glycine + Deoxycholate  (cytosol)
   Genes: 1613_._165_._peg_._1662 or 1613_._165_._peg_._1954

26. methionyl aminopeptidase
   H2O + gly-asn-L ⇌ Glycine + L-Asparagine  (cytosol)
   Genes: 1613_._165_._peg_._1776 or 1613_._165_._peg_._464

27. Taurodeoxycholate amidohydrolase, EC 3.5.1.24
   H2O + Taurodeoxycholate ⇌ Taurine + Deoxycholate  (cytosol)
   Genes: 1613_._165_._peg_._1662 or 1613_._165_._peg_._1954

28. L-Histidinol:NAD+ oxidoreductase, EC 1.1.1.23
   H2O + 2 NAD + L-Histidinol ⇌ 2 NADH + 3 H+ + L-Histidine  (cytosol)
   Genes: 1613_._165_._peg_._418

29. thiazole phosphate synthesis
   ATP + L-Tyrosine + L-Cysteine + 1-deoxy-D-xylulose5-phosphate → H2O + CO2 + PPi + AMP + L-Alanine + 2 H+ + 4-Methyl-5--2-phosphoethyl-thiazole + 4-Hydroxy-benzylalcohol  (cytosol)
   Genes: 1613_._165_._peg_._393

30. O-Succinyl-L-homoserine succinate-lyase (adding cysteine), EC 2.5.1.48
   Succinate + H+ + Cystathionine ⇌ L-Cysteine + O-Succinyl-L-homoserine  (cytosol)
   Genes: 1613_._165_._peg_._1972

31. O-Acylcarnitine acylhydrolase, EC 3.1.1.28
   H2O + O-Acylcarnitine ⇌ Carboxylic acid + H+ + Carnitine  (cytosol)
   Genes: 1613_._165_._peg_._23 or 1613_._165_._peg_._756

32. Acyl-CoA hydrolase, EC 3.1.2.18, 3.1.2.19, 3.1.2.20
   H2O + Acyl-CoA ⇌ CoA + Carboxylic acid + 2 H+  (cytosol)
   Genes: 1613_._165_._peg_._1899

33. rxn07056, EC 3.5.1.1, 3.5.1.12, 3.5.1.19
   H2O + Amide ⇌ NH3 + Carboxylic acid  (cytosol)
   Genes: 1613_._165_._peg_._1230

34. palmitoyl-lipoteichoic acid synthesis (n=24), linked, glucose substituted, EC 2.4.1.52
   24 UDP-glucose + Palmitoyllipoteichoic acid (n=24), linked, unsubstituted ⇌ 24 UDP + Palmitoyllipoteichoic acid (n=24), linked, glucose substituted  (cytosol)
   Genes: 1613_._165_._peg_._236 or 1613_._165_._peg_._237

35. [Acyl-carrier-protein] acetyltransferase
   CoA + Myristoyl-ACP ⇌ Myristoyl-CoA + ACP  (cytosol)
   Genes: 1613_._165_._peg_._1476

36. stearyl-ACP:[acyl-carrier-protein] transferase, EC 2.3.1.3
   CoA + H+ + Octodecanoyl-ACP ⇌ strcoa + ACP  (cytosol)
   Genes: 1613_._165_._peg_._1476

37. 13-methyl-tetra-decanoyl-ACP:[acyl-carrier-protein] transferase, EC 2.3.1.0
   CoA + 2 H+ + 13-methyl-tetra-decanoyl-ACP ⇌ fa3coa + ACP  (cytosol)
   Genes: 1613_._165_._peg_._1476

38. 2-methylbutanoyl-CoA:[acyl-carrier-protein] transferase, EC 2.3.1.0
   2-Methylbutyryl-CoA + ACP ⇌ CoA + H+ + 2-methylbutyryl-ACP  (cytosol)
   Genes: 1613_._165_._peg_._1476

39. 4-methyl-3-oxo-hexanoyl-ACP:malonyl-[acyl-carrier-protein] C-acyltransferase (decarboxylating), EC 2.3.1.0
   Malonyl-acyl-carrierprotein- + 2-methylbutyryl-ACP → CO2 + ACP + 4-methyl-3-oxo-hexanoyl-ACP  (cytosol)
   Genes: 1613_._165_._peg_._1474 and 1613_._165_._peg_._1478

40. 2-methylpropionyl-CoA:[acyl-carrier-protein] transferase, EC 2.3.1.0
   Isobutyryl-CoA + ACP ⇌ CoA + H+ + isobutyryl-ACP  (cytosol)
   Genes: 1613_._165_._peg_._1476

41. 2-methylpropionyl-ACP:malonyl-[acyl-carrier-protein] C-acyltransferase (decarboxylating), EC 2.3.1.0
   Malonyl-acyl-carrierprotein- + isobutyryl-ACP → CO2 + ACP + 4-methyl-3-oxo-pentanoyl-ACP  (cytosol)
   Genes: 1613_._165_._peg_._1474 and 1613_._165_._peg_._1478

42. 14-methyl-hexa-decanoyl-ACP:[acyl-carrier-protein] transferase, EC 2.3.1.0
   CoA + 2 H+ + 14-methyl-hexa-decanoyl-ACP ⇌ fa12coa + ACP  (cytosol)
   Genes: 1613_._165_._peg_._1476

43. anteisoheptadecanoyl-1-acylglycerol-3-phosphate O-acyltransferase, EC 2.3.1.51
   fa12coa + 1-anteisoheptadecanoyl-sn-glycerol 3-phosphate → CoA + H+ + 1,2-dianteisoheptadecanoyl-sn-glycerol 3-phosphate  (cytosol)

44. anteisoheptadecanoyl-Diacylglycerol kinase, EC 2.7.1.107
   ATP + 1,2-Dianteisoheptadecanoyl-sn-glycerol ⇌ ADP + 1,2-dianteisoheptadecanoyl-sn-glycerol 3-phosphate  (cytosol)
   Genes: 1613_._165_._peg_._1945

45. anteisoheptadecanoyl-phosphatidate cytidylyltransferase, EC 2.7.7.41
   CTP + 1,2-dianteisoheptadecanoyl-sn-glycerol 3-phosphate ⇌ PPi + H+ + CDP-1,2-dianteisoheptadecanoylglycerol  (cytosol)
   Genes: 1613_._165_._peg_._80

46. anteisoheptadecanoyl-CDPdiacylglycerol:sn-glycerol-3-phosphate 3-phosphatidyltransferase, EC 2.7.8.5
   Glycerol-3-phosphate + CDP-1,2-dianteisoheptadecanoylglycerol ⇌ CMP + Dianteisoheptadecanoylphosphatidylglycerophosphate  (cytosol)
   Genes: 1613_._165_._peg_._1851

47. anteisoheptadecanoyl-Phosphatidylglycerophosphate phosphohydrolase, EC 3.1.3.27
   H2O + Dianteisoheptadecanoylphosphatidylglycerophosphate → Phosphate + H+ + Dianteisoheptadecanoylphosphatidylglycerol  (cytosol)

48. anteisoheptadecanoyl-cardiolipin synthase
   2 Dianteisoheptadecanoylphosphatidylglycerol → Glycerol + Anteisoheptadecanoylcardiolipin (B. subtilis)  (cytosol)

49. Glycerophosphodiester phosphodiesterase (Glycerophosphoglycerol), EC 3.1.4.46
   H2O + Glycerophosphoglycerol ⇌ H+ + Glycerol-3-phosphate + Glycerol  (cytosol)
   Genes: 1613_._165_._peg_._2058 or 1613_._165_._peg_._849

50. isopentadecanoyl-CDPdiacylglycerol:sn-glycerol-3-phosphate 3-phosphatidyltransferase, EC 2.7.8.5
   Glycerol-3-phosphate + CDP-1,2-diisopentadecanoylglycerol ⇌ CMP + Diisopentadecanoylphosphatidylglycerophosphate  (cytosol)
   Genes: 1613_._165_._peg_._1851

51. anteisopentadecanoyl-CDPdiacylglycerol:sn-glycerol-3-phosphate 3-phosphatidyltransferase, EC 2.7.8.5
   Glycerol-3-phosphate + CDP-1,2-dianteisopentadecanoylglycerol ⇌ CMP + Dianteisopentadecanoylphosphatidylglycerophosphate  (cytosol)
   Genes: 1613_._165_._peg_._1851

52. Phosphatidylglycerol synthase (n-C16:0), EC 2.7.8.5
   Glycerol-3-phosphate + CDP-1,2-dihexadecanoylglycerol ⇌ CMP + Phosphatidylglycerophosphate dihexadecanoyl  (cytosol)
   Genes: 1613_._165_._peg_._1851

53. Phosphatidylglycerol synthase (n-C18:1), EC 2.7.8.5
   Glycerol-3-phosphate + CDP-1,2-dioctadec-11-enoylglycerol ⇌ CMP + Phosphatidylglycerophosphate dioctadec-11-enoyl  (cytosol)
   Genes: 1613_._165_._peg_._1851

54. isohexadecanoyl-CDPdiacylglycerol:sn-glycerol-3-phosphate 3-phosphatidyltransferase, EC 2.7.8.5
   Glycerol-3-phosphate + CDP-1,2-diisohexadecanoylglycerol ⇌ CMP + Diisohexadecanoylphosphatidylglycerophosphate  (cytosol)
   Genes: 1613_._165_._peg_._1851

55. Phosphatidylglycerol synthase (n-C18:0), EC 2.7.8.5
   Glycerol-3-phosphate + CDP-1,2-dioctadecanoylglycerol ⇌ CMP + Phosphatidylglycerophosphate dioctadecanoyl  (cytosol)
   Genes: 1613_._165_._peg_._1851

56. Phosphatidylglycerol synthase (n-C14:1), EC 2.7.8.5
   Glycerol-3-phosphate + CDP-1,2-ditetradec-7-enoylglycerol ⇌ CMP + Phosphatidylglycerophosphate ditetradec-7-enoyl  (cytosol)
   Genes: 1613_._165_._peg_._1851

57. Phosphatidylglycerol synthase (n-C14:0), EC 2.7.8.5
   Glycerol-3-phosphate + CDP-1,2-ditetradecanoylglycerol ⇌ CMP + Phosphatidylglycerophosphate ditetradecanoyl  (cytosol)
   Genes: 1613_._165_._peg_._1851

58. isoheptadecanoyl-CDPdiacylglycerol:sn-glycerol-3-phosphate 3-phosphatidyltransferase, EC 2.7.8.5
   Glycerol-3-phosphate + CDP-1,2-diisoheptadecanoylglycerol ⇌ CMP + Diisoheptadecanoylphosphatidylglycerophosphate  (cytosol)
   Genes: 1613_._165_._peg_._1851

59. isoheptadecanoyl-Phosphatidylglycerophosphate phosphohydrolase, EC 3.1.3.27
   H2O + Diisoheptadecanoylphosphatidylglycerophosphate → Phosphate + H+ + Diisoheptadecanoylphosphatidylglycerol  (cytosol)

60. isoheptadecanoyl-cardiolipin synthase
   2 Diisoheptadecanoylphosphatidylglycerol → Glycerol + Isoheptadecanoylcardiolipin (B. subtilis)  (cytosol)

61. isotetradecanoyl-CDPdiacylglycerol:sn-glycerol-3-phosphate 3-phosphatidyltransferase, EC 2.7.8.5
   Glycerol-3-phosphate + CDP-1,2-diisotetradecanoylglycerol ⇌ CMP + Diisotetradecanoylphosphatidylglycerophosphate  (cytosol)
   Genes: 1613_._165_._peg_._1851

62. Phosphatidylglycerol synthase (n-C12:0), EC 2.7.8.5
   Glycerol-3-phosphate + CDP-1,2-didodecanoylglycerol ⇌ CMP + Phosphatidylglycerophosphate didodecanoyl  (cytosol)
   Genes: 1613_._165_._peg_._1851

63. Phosphatidylglycerol synthase (n-C16:1), EC 2.7.8.5
   Glycerol-3-phosphate + CDP-1,2-dihexadec-9-enoylglycerol ⇌ CMP + Phosphatidylglycerophosphate dihexadec-9-enoyl  (cytosol)
   Genes: 1613_._165_._peg_._1851

64. Lysophospholipase L1 (2-acylglycerophosphotidate, n-C18:0) (periplasm), EC 3.1.1.5
   H+ + Glycerol-3-phosphate + ocdca → H2O + 1-octadecanoyl-sn-glycerol 3-phosphate  (cytosol)

65. Phospholipase A2 (phosphatidate, n-C18:0) (periplasm), EC 3.1.1.4
   2 H+ + ocdca + 1-octadecanoyl-sn-glycerol 3-phosphate → H2O + 1,2-dioctadecanoyl-sn-glycerol 3-phosphate  (cytosol)

66. CDP-diacylglycerol synthetase (n-C18:0), EC 2.7.7.41
   CTP + 1,2-dioctadecanoyl-sn-glycerol 3-phosphate ⇌ PPi + H+ + CDP-1,2-dioctadecanoylglycerol  (cytosol)
   Genes: 1613_._165_._peg_._80

67. diacylglycerol kinase (n-C18:0), EC 2.7.1.107
   ATP + 1,2-Diacyl-sn-glycerol dioctadecanoyl ⇌ ADP + 1,2-dioctadecanoyl-sn-glycerol 3-phosphate  (cytosol)
   Genes: 1613_._165_._peg_._1945

68. isoheptadecanoyl-glycerol-3-phosphate O-acyltransferase, EC 2.3.1.15
   Glycerol-3-phosphate + fa11coa → CoA + 1-isoheptadecanoyl-sn-glycerol 3-phosphate  (cytosol)

69. isoheptadecanoyl-1-acylglycerol-3-phosphate O-acyltransferase, EC 2.3.1.51
   fa11coa + 1-isoheptadecanoyl-sn-glycerol 3-phosphate → CoA + H+ + 1,2-diisoheptadecanoyl-sn-glycerol 3-phosphate  (cytosol)

70. isoheptadecanoyl-Diacylglycerol kinase, EC 2.7.1.107
   ATP + 1,2-Diisoheptadecanoyl-sn-glycerol ⇌ ADP + 1,2-diisoheptadecanoyl-sn-glycerol 3-phosphate  (cytosol)
   Genes: 1613_._165_._peg_._1945

71. isoheptadecanoyl-phosphatidate cytidylyltransferase, EC 2.7.7.41
   CTP + 1,2-diisoheptadecanoyl-sn-glycerol 3-phosphate ⇌ PPi + H+ + CDP-1,2-diisoheptadecanoylglycerol  (cytosol)
   Genes: 1613_._165_._peg_._80

72. isoheptadecanoyl-CDPdiacylglycerol-serine O-phosphatidyltransferase, EC 2.7.8.8
   L-Serine + CDP-1,2-diisoheptadecanoylglycerol → CMP + 2 H+ + Diisoheptadecanoylphosphatidylserine  (cytosol)

73. isoheptadecanoyl-phosphatidylserine decarboxylase, EC 4.1.1.65
   2 H+ + Diisoheptadecanoylphosphatidylserine → CO2 + Diisoheptadecanoylphosphatidylethanolamine  (cytosol)

74. anteisoheptadecanoyl-glycerol-3-phosphate O-acyltransferase, EC 2.3.1.15
   Glycerol-3-phosphate + fa12coa → CoA + 1-anteisoheptadecanoyl-sn-glycerol 3-phosphate  (cytosol)

75. anteisoheptadecanoyl-CDPdiacylglycerol-serine O-phosphatidyltransferase, EC 2.7.8.8
   L-Serine + CDP-1,2-dianteisoheptadecanoylglycerol → CMP + 2 H+ + Dianteisoheptadecanoylphosphatidylserine  (cytosol)

76. anteisoheptadecanoyl-phosphatidylserine decarboxylase, EC 4.1.1.65
   2 H+ + Dianteisoheptadecanoylphosphatidylserine → CO2 + Dianteisoheptadecanoylphosphatidylethanolamine  (cytosol)

77. 12-methyl-tetra-decanoyl-ACP:[acyl-carrier-protein] transferase, EC 2.3.1.0
   CoA + 2 H+ + 12-methyl-tetra-decanoyl-ACP ⇌ fa4coa + ACP  (cytosol)
   Genes: 1613_._165_._peg_._1476

78. 12-methyl-tridecanoyl-ACP:[acyl-carrier-protein] transferase, EC 2.3.1.0
   CoA + 2 H+ + 12-methyl-tridecanoyl-ACP ⇌ fa1coa + ACP  (cytosol)
   Genes: 1613_._165_._peg_._1476

79. 15-methyl-hexa-decanoyl-ACP:[acyl-carrier-protein] transferase, EC 2.3.1.0
   CoA + 2 H+ + 15-methyl-hexa-decanoyl-ACP ⇌ fa11coa + ACP  (cytosol)
   Genes: 1613_._165_._peg_._1476

80. 14-methyl-pentadecanoyl-ACP:[acyl-carrier-protein] transferase, EC 2.3.1.0
   CoA + 2 H+ + 14-methyl-pentadecanoyl-ACP ⇌ fa6coa + ACP  (cytosol)
   Genes: 1613_._165_._peg_._1476

81. 3-methylbutanoyl-CoA:[acyl-carrier-protein] transferase, EC 2.3.1.0
   Isovaleryl-CoA + ACP ⇌ CoA + H+ + isovaleryl-ACP  (cytosol)
   Genes: 1613_._165_._peg_._1476

82. 3-methylbutanoyl-ACP:malonyl-[acyl-carrier-protein] C-acyltransferase (decarboxylating), EC 2.3.1.0
   Malonyl-acyl-carrierprotein- + isovaleryl-ACP → CO2 + ACP + 5-methyl-3-oxo-hexanoyl-ACP  (cytosol)
   Genes: 1613_._165_._peg_._1474 and 1613_._165_._peg_._1478

83. 5-methyl-3-oxo-hexanoyl-ACP:NADP+ oxidoreductase, EC 1.1.1.0
   NADPH + H+ + 5-methyl-3-oxo-hexanoyl-ACP ⇌ NADP + 5-methyl-3-hydroxy-hexanoyl-ACP  (cytosol)
   Genes: 1613_._165_._peg_._1626

84. 5-methyl-3-hydroxy-hexanoyl-ACP hydro-lyase, EC 4.2.1.0
   5-methyl-3-hydroxy-hexanoyl-ACP → H2O + 5-methyl-trans-hex-2-enoyl-ACP  (cytosol)

85. 5-methyl-trans-hex-2-enoyl-ACP:NAD+ oxidoreductase (A-specific), EC 1.3.1.0
   NADH + H+ + 5-methyl-trans-hex-2-enoyl-ACP → NAD + 5-methyl-hexanoyl-ACP  (cytosol)
   Genes: 1613_._165_._peg_._1468

86. 5-methyl-hexanoyl-ACP:malonyl-[acyl-carrier-protein] C-acyltransferase (decarboxylating), EC 2.3.1.0
   Malonyl-acyl-carrierprotein- + 5-methyl-hexanoyl-ACP → CO2 + ACP + 7-methyl-3-oxo-octanoyl-ACP  (cytosol)
   Genes: 1613_._165_._peg_._1474 and 1613_._165_._peg_._1478

87. 7-methyl-3-oxo-octanoyl-ACP:NADP+ oxidoreductase, EC 1.1.1.0
   NADPH + H+ + 7-methyl-3-oxo-octanoyl-ACP ⇌ NADP + 7-methyl-3-hydroxy-octanoyl-ACP  (cytosol)
   Genes: 1613_._165_._peg_._1626

88. 7-methyl-3-hydroxy-octanoyl-ACP hydro-lyase, EC 4.2.1.0
   7-methyl-3-hydroxy-octanoyl-ACP → H2O + 7-methyl-trans-oct-2-enoyl-ACP  (cytosol)

89. 7-methyl-trans-oct-2-enoyl-ACP:NAD+ oxidoreductase (A-specific), EC 1.3.1.0
   NADH + H+ + 7-methyl-trans-oct-2-enoyl-ACP → NAD + 7-methyl-octanoyl-ACP  (cytosol)
   Genes: 1613_._165_._peg_._1468

90. 7-methyl-octanoyl-ACP:malonyl-[acyl-carrier-protein] C-acyltransferase (decarboxylating), EC 2.3.1.0
   Malonyl-acyl-carrierprotein- + 7-methyl-octanoyl-ACP → CO2 + ACP + 9-methyl-3-oxo-decanoyl-ACP  (cytosol)
   Genes: 1613_._165_._peg_._1474 and 1613_._165_._peg_._1478

91. 9-methyl-3-oxo-decanoyl-ACP:NADP+ oxidoreductase, EC 1.1.1.0
   NADPH + H+ + 9-methyl-3-oxo-decanoyl-ACP ⇌ NADP + 9-methyl-3-hydroxy-decanoyl-ACP  (cytosol)
   Genes: 1613_._165_._peg_._1626

92. 9-methyl-3-hydroxy-decanoyl-ACP hydro-lyase, EC 4.2.1.0
   9-methyl-3-hydroxy-decanoyl-ACP → H2O + 9-methyl-trans-dec-2-enoyl-ACP  (cytosol)

93. 9-methyl-trans-dec-2-enoyl-ACP:NAD+ oxidoreductase (A-specific), EC 1.3.1.0
   NADH + H+ + 9-methyl-trans-dec-2-enoyl-ACP → NAD + 9-methyl-decanoyl-ACP  (cytosol)
   Genes: 1613_._165_._peg_._1468

94. 9-methyl-decanoyl-ACP:malonyl-[acyl-carrier-protein] C-acyltransferase (decarboxylating), EC 2.3.1.0
   Malonyl-acyl-carrierprotein- + 9-methyl-decanoyl-ACP → CO2 + ACP + 11-methyl-3-oxo-dodecanoyl-ACP  (cytosol)
   Genes: 1613_._165_._peg_._1474 and 1613_._165_._peg_._1478

95. 11-methyl-3-oxo-dodecanoyl-ACP:NADP+ oxidoreductase, EC 1.1.1.0
   NADPH + H+ + 11-methyl-3-oxo-dodecanoyl-ACP ⇌ NADP + 11-methyl-3-hydroxy-dodecanoyl-ACP  (cytosol)
   Genes: 1613_._165_._peg_._1626

96. 11-methyl-3-hydroxy-dodecanoyl-ACP hydro-lyase, EC 4.2.1.0
   11-methyl-3-hydroxy-dodecanoyl-ACP → H2O + 11-methyl-trans-dodec-2-enoyl-ACP  (cytosol)

97. 11-methyl-trans-dodec-2-enoyl-ACP:NAD+ oxidoreductase (A-specific), EC 1.3.1.0
   NADH + H+ + 11-methyl-trans-dodec-2-enoyl-ACP → NAD + 11-methyl-dodecanoyl-ACP  (cytosol)
   Genes: 1613_._165_._peg_._1468

98. 11-methyl-dodecanoyl-ACP:malonyl-[acyl-carrier-protein] C-acyltransferase (decarboxylating), EC 2.3.1.0
   Malonyl-acyl-carrierprotein- + 11-methyl-dodecanoyl-ACP → CO2 + ACP + 13-methyl-3-oxo-tetra-decanoyl-ACP  (cytosol)
   Genes: 1613_._165_._peg_._1474 and 1613_._165_._peg_._1478

99. 13-methyl-3-oxo-tetra-decanoyl-ACP:NADP+ oxidoreductase, EC 1.1.1.0
   NADPH + H+ + 13-methyl-3-oxo-tetra-decanoyl-ACP ⇌ NADP + 13-methyl-3-hydroxy-tetra-decanoyl-ACP  (cytosol)
   Genes: 1613_._165_._peg_._1626

100. 13-methyl-3-hydroxy-tetra-decanoyl-ACP hydro-lyase, EC 4.2.1.0
   13-methyl-3-hydroxy-tetra-decanoyl-ACP → H2O + 13-methyl-trans-tetra-dec-2-enoyl-ACP  (cytosol)

101. 13-methyl-trans-tetra-dec-2-enoyl-ACP:NAD+ oxidoreductase (A-specific), EC 1.3.1.0
   NADH + H+ + 13-methyl-trans-tetra-dec-2-enoyl-ACP → NAD + 13-methyl-tetra-decanoyl-ACP  (cytosol)
   Genes: 1613_._165_._peg_._1468

102. 13-methyl-tetra-decanoyl-ACP:malonyl-[acyl-carrier-protein] C-acyltransferase (decarboxylating), EC 2.3.1.0
   Malonyl-acyl-carrierprotein- + 13-methyl-tetra-decanoyl-ACP → CO2 + ACP + 15-methyl-3-oxo-hexa-decanoyl-ACP  (cytosol)
   Genes: 1613_._165_._peg_._1474 and 1613_._165_._peg_._1478

103. 15-methyl-3-oxo-hexa-decanoyl-ACP:NADP+ oxidoreductase, EC 1.1.1.0
   NADPH + H+ + 15-methyl-3-oxo-hexa-decanoyl-ACP ⇌ NADP + 15-methyl-3-hydroxy-hexa-decanoyl-ACP  (cytosol)
   Genes: 1613_._165_._peg_._1626

104. 15-methyl-3-hydroxy-hexa-decanoyl-ACP hydro-lyase, EC 4.2.1.0
   15-methyl-3-hydroxy-hexa-decanoyl-ACP → H2O + 15-methyl-trans-hexa-dec-2-enoyl-ACP  (cytosol)

105. 15-methyl-trans-hexa-dec-2-enoyl-ACP:NAD+ oxidoreductase (A-specific), EC 1.3.1.0
   NADH + H+ + 15-methyl-trans-hexa-dec-2-enoyl-ACP → NAD + 15-methyl-hexa-decanoyl-ACP  (cytosol)
   Genes: 1613_._165_._peg_._1468

106. 4-methyl-3-oxo-pentanoyl-ACP:NADP+ oxidoreductase, EC 1.1.1.0
   NADPH + H+ + 4-methyl-3-oxo-pentanoyl-ACP ⇌ NADP + 4-methyl-3-hydroxy-pentanoyl-ACP  (cytosol)
   Genes: 1613_._165_._peg_._1626

107. 4-methyl-3-oxo-hexanoyl-ACP:NADP+ oxidoreductase, EC 1.1.1.0
   NADPH + H+ + 4-methyl-3-oxo-hexanoyl-ACP ⇌ NADP + 4-methyl-3-hydroxy-hexanoyl-ACP  (cytosol)
   Genes: 1613_._165_._peg_._1626

108. 4-methyl-3-hydroxy-hexanoyl-ACP hydro-lyase, EC 4.2.1.0
   4-methyl-3-hydroxy-hexanoyl-ACP → H2O + 4-methyl-trans-hex-2-enoyl-ACP  (cytosol)

109. 4-methyl-trans-hex-2-enoyl-ACP:NAD+ oxidoreductase (A-specific), EC 1.3.1.0
   NADH + H+ + 4-methyl-trans-hex-2-enoyl-ACP → NAD + 4-methyl-hexanoyl-ACP  (cytosol)
   Genes: 1613_._165_._peg_._1468

110. 4-methyl-hexanoyl-ACP:malonyl-[acyl-carrier-protein] C-acyltransferase (decarboxylating), EC 2.3.1.0
   Malonyl-acyl-carrierprotein- + 4-methyl-hexanoyl-ACP → CO2 + ACP + 6-methyl-3-oxo-octanoyl-ACP  (cytosol)
   Genes: 1613_._165_._peg_._1474 and 1613_._165_._peg_._1478

111. 6-methyl-3-oxo-octanoyl-ACP:NADP+ oxidoreductase, EC 1.1.1.0
   NADPH + H+ + 6-methyl-3-oxo-octanoyl-ACP ⇌ NADP + 6-methyl-3-hydroxy-octanoyl-ACP  (cytosol)
   Genes: 1613_._165_._peg_._1626

112. 6-methyl-3-hydroxy-octanoyl-ACP hydro-lyase, EC 4.2.1.0
   6-methyl-3-hydroxy-octanoyl-ACP → H2O + 6-methyl-trans-oct-2-enoyl-ACP  (cytosol)

113. 6-methyl-trans-oct-2-enoyl-ACP:NAD+ oxidoreductase (A-specific), EC 1.3.1.0
   NADH + H+ + 6-methyl-trans-oct-2-enoyl-ACP → NAD + 6-methyl-octanoyl-ACP  (cytosol)
   Genes: 1613_._165_._peg_._1468

114. 6-methyl-octanoyl-ACP:malonyl-[acyl-carrier-protein] C-acyltransferase (decarboxylating), EC 2.3.1.0
   Malonyl-acyl-carrierprotein- + 6-methyl-octanoyl-ACP → CO2 + ACP + 8-methyl-3-oxo-decanoyl-ACP  (cytosol)
   Genes: 1613_._165_._peg_._1474 and 1613_._165_._peg_._1478

115. 8-methyl-3-oxo-decanoyl-ACP:NADP+ oxidoreductase, EC 1.1.1.0
   NADPH + H+ + 8-methyl-3-oxo-decanoyl-ACP ⇌ NADP + 8-methyl-3-hydroxy-decanoyl-ACP  (cytosol)
   Genes: 1613_._165_._peg_._1626

116. 8-methyl-3-hydroxy-decanoyl-ACP hydro-lyase, EC 4.2.1.0
   8-methyl-3-hydroxy-decanoyl-ACP → H2O + 8-methyl-trans-dec-2-enoyl-ACP  (cytosol)

117. 8-methyl-trans-dec-2-enoyl-ACP:NAD+ oxidoreductase (A-specific), EC 1.3.1.0
   NADH + H+ + 8-methyl-trans-dec-2-enoyl-ACP → NAD + 8-methyl-decanoyl-ACP  (cytosol)
   Genes: 1613_._165_._peg_._1468

118. 8-methyl-decanoyl-ACP:malonyl-[acyl-carrier-protein] C-acyltransferase (decarboxylating), EC 2.3.1.0
   Malonyl-acyl-carrierprotein- + 8-methyl-decanoyl-ACP → CO2 + ACP + 10-methyl-3-oxo-dodecanoyl-ACP  (cytosol)
   Genes: 1613_._165_._peg_._1474 and 1613_._165_._peg_._1478

119. 10-methyl-3-oxo-dodecanoyl-ACP:NADP+ oxidoreductase, EC 1.1.1.0
   NADPH + H+ + 10-methyl-3-oxo-dodecanoyl-ACP ⇌ NADP + 10-methyl-3-hydroxy-dodecanoyl-ACP  (cytosol)
   Genes: 1613_._165_._peg_._1626

120. 10-methyl-3-hydroxy-dodecanoyl-ACP hydro-lyase, EC 4.2.1.0
   10-methyl-3-hydroxy-dodecanoyl-ACP → H2O + 10-methyl-trans-dodec-2-enoyl-ACP  (cytosol)

121. 10-methyl-trans-dodec-2-enoyl-ACP:NAD+ oxidoreductase (A-specific), EC 1.3.1.0
   NADH + H+ + 10-methyl-trans-dodec-2-enoyl-ACP → NAD + 10-methyl-dodecanoyl-ACP  (cytosol)
   Genes: 1613_._165_._peg_._1468

122. 10-methyl-dodecanoyl-ACP:malonyl-[acyl-carrier-protein] C-acyltransferase (decarboxylating), EC 2.3.1.0
   Malonyl-acyl-carrierprotein- + 10-methyl-dodecanoyl-ACP → CO2 + ACP + 12-methyl-3-oxo-tetra-decanoyl-ACP  (cytosol)
   Genes: 1613_._165_._peg_._1474 and 1613_._165_._peg_._1478

123. 12-methyl-3-oxo-tetra-decanoyl-ACP:NADP+ oxidoreductase, EC 1.1.1.0
   NADPH + H+ + 12-methyl-3-oxo-tetra-decanoyl-ACP ⇌ NADP + 12-methyl-3-hydroxy-tetra-decanoyl-ACP  (cytosol)
   Genes: 1613_._165_._peg_._1626

124. 12-methyl-3-hydroxy-tetra-decanoyl-ACP hydro-lyase, EC 4.2.1.0
   12-methyl-3-hydroxy-tetra-decanoyl-ACP → H2O + 12-methyl-trans-tetra-dec-2-enoyl-ACP  (cytosol)

125. 12-methyl-trans-tetra-dec-2-enoyl-ACP:NAD+ oxidoreductase (A-specific), EC 1.3.1.0
   NADH + H+ + 12-methyl-trans-tetra-dec-2-enoyl-ACP → NAD + 12-methyl-tetra-decanoyl-ACP  (cytosol)
   Genes: 1613_._165_._peg_._1468

126. 12-methyl-tetra-decanoyl-ACP:malonyl-[acyl-carrier-protein] C-acyltransferase (decarboxylating), EC 2.3.1.0
   Malonyl-acyl-carrierprotein- + 12-methyl-tetra-decanoyl-ACP → CO2 + ACP + 14-methyl-3-oxo-hexa-decanoyl-ACP  (cytosol)
   Genes: 1613_._165_._peg_._1474 and 1613_._165_._peg_._1478

127. 14-methyl-3-oxo-hexa-decanoyl-ACP:NADP+ oxidoreductase, EC 1.1.1.0
   NADPH + H+ + 14-methyl-3-oxo-hexa-decanoyl-ACP ⇌ NADP + 14-methyl-3-hydroxy-hexa-decanoyl-ACP  (cytosol)
   Genes: 1613_._165_._peg_._1626

128. 14-methyl-3-hydroxy-hexa-decanoyl-ACP hydro-lyase, EC 4.2.1.0
   14-methyl-3-hydroxy-hexa-decanoyl-ACP → H2O + 14-methyl-trans-hexa-dec-2-enoyl-ACP  (cytosol)

129. 14-methyl-trans-hexa-dec-2-enoyl-ACP:NAD+ oxidoreductase (A-specific), EC 1.3.1.0
   NADH + H+ + 14-methyl-trans-hexa-dec-2-enoyl-ACP → NAD + 14-methyl-hexa-decanoyl-ACP  (cytosol)
   Genes: 1613_._165_._peg_._1468

130. DNA replication
   → DNA replication  (cytosol)
   Genes: (1613_._165_._peg_._1500 or 1613_._165_._peg_._904) and (1613_._165_._peg_._2025 or 1613_._165_._peg_._507) and 1613_._165_._peg_._1110 and 1613_._165_._peg_._1111 and 1613_._165_._peg_._1114 and 1613_._165_._peg_._1115 and 1613_._165_._peg_._1280 and 1613_._165_._peg_._1281 and 1613_._165_._peg_._1285 and 1613_._165_._peg_._1302 and 1613_._165_._peg_._1311 and 1613_._165_._peg_._1312 and 1613_._165_._peg_._1317 and 1613_._165_._peg_._1506 and 1613_._165_._peg_._1659 and 1613_._165_._peg_._2101 and 1613_._165_._peg_._435 and 1613_._165_._peg_._450 and 1613_._165_._peg_._571

131. ATP:guanidinoethyyl-methyl-phosphate phosphotransferase, EC 2.7.3.7
   ATP + Guanidinoethyl methyl phosphate ⇌ ADP + H+ + N'-Phosphoguanidinoethyl methyl phosphate  (cytosol)
   Genes: 1613_._165_._peg_._1494

132. O-Succinylbenzoyl-CoA 1,4-dihydroxy-2-naphthoate-lyase, EC 4.1.3.36
   Succinylbenzoyl-CoA → CoA + 1-4-Dihydroxy-2-naphthoate  (cytosol)
   Genes: 1613_._165_._peg_._1341

133. ATP:D-ribose-5-phosphate 1-phosphotransferase, EC 2.7.1.18
   ATP + H+ + ribose-5-phosphate ⇌ ADP + Ribose 1,5-bisphosphate  (cytosol)
   Genes: 1613_._165_._peg_._366

134. isopentadecanoyl-lipoteichoic acid synthesis (n=24), linked, glucose substituted, EC 2.4.1.52
   24 UDP-glucose + Isopentadecanoyllipoteichoic acid (n=24), linked, unsubstituted ⇌ 24 UDP + Isopentadecanoyllipoteichoic acid (n=24), linked, glucose substituted  (cytosol)
   Genes: 1613_._165_._peg_._236 or 1613_._165_._peg_._237

135. rxn03463, EC 2.4.99.8
   CMP-N-acetylneuraminate + GT1a ⇌ CMP + H+ + GQ1  (cytosol)
   Genes: 1613_._165_._peg_._458

136. Lactose galactohydrolase, EC 3.2.1.108, 3.2.1.23
   H2O + LACT ⇌ D-Glucose + Galactose  (cytosol)
   Genes: 1613_._165_._peg_._1544 or 1613_._165_._peg_._1543

137. Maltodextrin glucosidase (maltopentaose)
   H2O + Maltopentaose ⇌ D-Glucose + Maltotetraose  (cytosol)
   Genes: 1613_._165_._peg_._1363

138. Maltodextrin glucosidase (maltohexaose)
   H2O + Maltohexaose ⇌ D-Glucose + Maltopentaose  (cytosol)
   Genes: 1613_._165_._peg_._1363

139. Maltodextrin glucosidase (maltotetraose)
   H2O + Maltotetraose ⇌ D-Glucose + Amylotriose  (cytosol)
   Genes: 1613_._165_._peg_._1363

140. D-glucose aldose-ketose-isomerase, EC 5.3.1.5
   D-Glucose ⇌ D-Fructose  (cytosol)
   Genes: 1613_._165_._peg_._1060 or 1613_._165_._peg_._1784 or 1613_._165_._peg_._2013 or 1613_._165_._peg_._348 or 1613_._165_._peg_._349

141. ATP:D-fructose 6-phosphotransferase, EC 2.7.1.1, 2.7.1.4
   ATP + D-Fructose ⇌ ADP + H+ + D-fructose-6-phosphate  (cytosol)
   Genes: 1613_._165_._peg_._1059

142. ITP:D-fructose-6-phosphate 1-phosphotransferase, EC 2.7.1.11
   ITP + D-fructose-6-phosphate ⇌ H+ + IDP + D-fructose-1,6-bisphosphate  (cytosol)
   Genes: 1613_._165_._peg_._1721 or 1613_._165_._peg_._604

143. UTP:D-fructose-6-phosphate 1-phosphotransferase, EC 2.7.1.11
   UTP + D-fructose-6-phosphate ⇌ UDP + H+ + D-fructose-1,6-bisphosphate  (cytosol)
   Genes: 1613_._165_._peg_._1721 or 1613_._165_._peg_._604

144. ADP:D-fructose-6-phosphate 1-phosphotransferase, EC 2.7.1.146
   ADP + D-fructose-6-phosphate ⇌ AMP + 2 H+ + D-fructose-1,6-bisphosphate  (cytosol)
   Genes: 1613_._165_._peg_._345 or 1613_._165_._peg_._680 or 1613_._165_._peg_._684

145. CTP:D-fructose-6-phosphate 1-phosphotransferase, EC 2.7.1.11
   CTP + D-fructose-6-phosphate ⇌ H+ + CDP + D-fructose-1,6-bisphosphate  (cytosol)
   Genes: 1613_._165_._peg_._1721 or 1613_._165_._peg_._604